Cardiolipin Biosynthesis CL(15:0/a-15:0/18:2(9Z,11Z)/i-22:0) (PW306056)

Organism: Mus musculus
Category: Metabolic
Propagated by homology from PW224083

Description:
Cardiolipin (CL) is an important component of the inner mitochondrial membrane where it constitutes about 20% of the total lipid composition. It is essential for the optimal function of numerous enzymes that are involved in mitochondrial energy metabolism (Wikipedia). Cardiolipin biosynthesis occurs mainly in the mitochondria, but there also exists an alternative synthesis route for CDP-diacylglycerol that takes place in the endoplasmic reticulum. This second route may supplement this pathway. All membrane-localized enzymes are coloured dark green in the image. First, dihydroxyacetone phosphate (or glycerone phosphate) from glycolysis is used by the cytosolic enzyme glycerol-3-phosphate dehydrogenase [NAD(+)] to synthesize sn-glycerol 3-phosphate. Second, the mitochondrial outer membrane enzyme glycerol-3-phosphate acyltransferase esterifies an acyl-group to the sn-1 position of sn-glycerol 3-phosphate to form 1-acyl-sn-glycerol 3-phosphate (lysophosphatidic acid or LPA). Third, the enzyme 1-acyl-sn-glycerol-3-phosphate acyltransferase converts LPA into phosphatidic acid (PA or 1,2-diacyl-sn-glycerol 3-phosphate) by esterifying an acyl-group to the sn-2 position of the glycerol backbone. PA is then transferred to the inner mitochondrial membrane to continue cardiolipin synthesis. Fourth, magnesium-dependent phosphatidate cytidylyltransferase catalyzes the conversion of PA into CDP-diacylglycerol. Fifth, CDP-diacylglycerol--glycerol-3-phosphate 3-phosphatidyltransferase synthesizes phosphatidylglycerophosphate (PGP). Sixth, phosphatidylglycerophosphatase and protein-tyrosine phosphatase dephosphorylates PGP to form phosphatidylglycerol (PG). Last, cardiolipin synthase catalyzes the synthesis of cardiolipin by transferring a phosphatidyl group from a second CDP-diacylglycerol to PG. It requires a divalent metal cation cofactor.

Reactions among these elements:
1. Dihydroxyacetone phosphate + NADH => Glycerol 3-phosphate + NAD; catalyst: Glycerol-3-phosphate dehydrogenase [NAD(+)], cytoplasmic (Gpd1)
2. CDP-DG(15:0/15:0) + Glycerol 3-phosphate => PGP(15:0/15:0) + Cytidine monophosphate; catalyst: CDP-diacylglycerol--glycerol-3-phosphate 3-phosphatidyltransferase, mitochondrial

Proteins:
Glycerol-3-phosphate dehydrogenase [NAD(+)], cytoplasmic (Gpd1, P13707); Glycerol-3-phosphate dehydrogenase [NAD(+)], cytoplasmic (Gpd1, Q5DTS5); 1-Acyl-sn-glycerol-3-phosphate acyltransferase epsilon (Agpat5, Q9D1E8); 1-acyl-sn-glycerol-3-phosphate acyltransferase epsilon (Agpat5, Q8CGN6); Phosphatidate cytidylyltransferase 2 (Cds2, Q99L43); Phosphatidate cytidylyltransferase 2 (Cds2, Q6NSU1); CDP-diacylglycerol--glycerol-3-phosphate 3-phosphatidyltransferase, mitochondrial (Pgs1, Q8BHF7); CDP-diacylglycerol--glycerol-3-phosphate 3-phosphatidyltransferase, mitochondrial (Pgs1, Q8R4R7); Phosphatidylglycerophosphatase and protein-tyrosine phosphatase 1 (Ptpmt1, Q66GT5); Phosphatidylglycerophosphatase and protein-tyrosine phosphatase 1 (Ptpmt1, Q9D622); Glycerol-3-phosphate acyltransferase; Cardiolipin synthase

Genes in the diagram:
Gpam, Crls1

Metabolites:
CDP-DG(15:0/15:0); Coenzyme A; Cytidine monophosphate; Cytidine triphosphate; Dihydroxyacetone phosphate; Glycerol 3-phosphate; Hydrogen Ion; LysoPA(15:0/0:0); NAD; NADH; Oleoyl-CoA; PA(15:0/15:0); PG(16:0/16:0); PGP(15:0/15:0); Phosphate; Pyrophosphate; Tetradecanoyl-CoA ; Water